Lysine metabolism in an organism or community that the file does not name
Subsystem of GCF_001457615_Pseud (hariszaf/metabolic_toy_model), a genome-scale metabolic model of an organism or community that the file does not name. It holds 13 reactions and 11 genes.
The model file names no subsystems; reactions are grouped by the subsystem or pathway that their identifiers have in BiGG, VMH, KEGG or MetaCyc, so a group may be only a fragment of its pathway.

reaction | equation | compartment | EC | gene rule | PMID
DLYSAD: D Amino acid dehydrogenase | FAD + H2O + D-Lysine => 6-Amino-2-oxohexanoate + FADH2 + Ammonium | cytosol | - | NZ_LN831024_1_1081 or NZ_LN831024_1_5564 | -
AOXHEXCYCL: PPD2CSPp spontaneous cyclization reaction | 6-Amino-2-oxohexanoate => Delta1-Piperideine-2-carboxylate + H2O | cytosol | - | none (spontaneous) | -
1PPDCRc: L PipecolateNADP 2 oxidoreductase | Delta1-Piperideine-2-carboxylate + H+ + NADPH => L-pipecolic acid; piperidine-2-carboxylic acid + NADP+ | cytosol | 1.5.1.1, 1.5.1.21, 1.5.1.25 | NZ_LN831024_1_3819 | -
LPCOXc: L Pipecolateoxygen 1 6 oxidoreductase | L-pipecolic acid; piperidine-2-carboxylic acid + O2 => Hydrogen peroxide + H+ + 2,3,4,5-Tetrahydropyridine-2-carboxylate | cytosol | 1.5.3.7 | NZ_LN831024_1_4078 | -
AADSACYCL: AAPSAS | H2O + H+ + 2,3,4,5-Tetrahydropyridine-2-carboxylate <=> L 2 Aminoadipate 6 semialdehyde | cytosol | 1.2.1.31, 1.4.1.18 | none (spontaneous) | -
AASAD3: L-aminoadipate-semialdehyde dehydrogenase (NADH) | L 2 Aminoadipate 6 semialdehyde + H2O + NAD+ => L 2 Aminoadipate + 2 H+ + NADH | cytosol | 1.2.1.31 | NZ_LN831024_1_4079 | -
AATA: 2 aminoadipate transaminase | 2 Oxoadipate + L-Glutamate <=> L 2 Aminoadipate + 2-Oxoglutarate | cytosol | 2.6.1.39 | NZ_LN831024_1_5541 | -
APTNAT: 5-aminopentanoate:2-oxoglutarate aminotransferase | 5-Aminopentanoate + 2-Oxoglutarate <=> L-Glutamate + 5-Oxopentanoate | cytosol | 2.6.1.48 | NZ_LN831024_1_264 | -
OXPTNDH: Glutarate-semialdehyde:NAD+ oxidoreductase | H2O + NAD+ + 5-Oxopentanoate <=> Glutarate + 2 H+ + NADH | cytosol | 1.2.1.20 | NZ_LN831024_1_263 | -
GLUTARH: Glutarate hydroxylase | 2-Oxoglutarate + Glutarate + O2 => (S)-2-Hydroxyglutarate + CO2 + Succinate | cytosol | - | - | -
OXOADLR: 2 Oxoadipatelipoamde 2 oxidoreductase decarboxylating and acceptor succinylating | 2 Oxoadipate + H+ + Lipoamide => S-Glutaryldihydrolipoamide + CO2 | cytosol | 1.2.4.2 | NZ_LN831024_1_3474 | -
GLCOASYNT: Glutaryl CoAdihydrolipoamide S succinyltransferase | S-Glutaryldihydrolipoamide + CoA <=> Dihydrolipoamide + Glutaryl-CoA mitochondria | cytosol | 2.3.1.61 | NZ_LN831024_1_3475 | -
GLUTCOADHc: Glutaryl-CoA dehydrogenase (citosol) | FAD + Glutaryl-CoA mitochondria + H+ => Crotonoyl-CoA + CO2 + FADH2 | cytosol | 1.3.8.6, 1.3.99.7 | NZ_LN831024_1_449 | -

Genes: NZ_LN831024_1_3819, NZ_LN831024_1_4079, NZ_LN831024_1_5541, NZ_LN831024_1_264, NZ_LN831024_1_1081, NZ_LN831024_1_5564, NZ_LN831024_1_3475, NZ_LN831024_1_449, NZ_LN831024_1_4078, NZ_LN831024_1_3474, NZ_LN831024_1_263